One subsystem of Gut microbiome atlas model msp_1584, a genome-scale metabolic model of Pseudoflavonifractor capillosus (metagenomic species pangenome msp_1584): 4 reactions.
The model file names no subsystems; reactions are grouped by the subsystem or pathway that their identifiers have in BiGG, VMH, KEGG or MetaCyc, so a group may be only a fragment of its pathway.

- Phosphate + Acetyl-CoA + H+ ⇌ CoA + Acetylphosphate in the cytosol. Acetyl-CoA:orthophosphate acetyltransferase (EC 2.3.1.8), no gene assigned.
- ADP + Acetylphosphate → ATP + Acetate + H+ in the cytosol. ATP:acetate phosphotransferase (EC 2.7.2.1, 2.7.2.15), no gene assigned.
- H2O + NAD + 3-Sulfinoalanine → NADH + H+ + L-Cysteate in the cytosol. rxn01758, no gene assigned.
- H+ + Taurine + (5-L-Glutamyl)-peptide ⇌ 5-Glutamyl-taurine + Peptide in the cytosol. (5-Glutamyl)-peptide:amino-acid 5-glutamyltransferase (EC 2.3.2.2), no gene assigned.

Subsystem: Taurine and hypotaurine metabolism